De Novo Triacylglycerol Biosynthesis TG(i-22:0/i-12:0/i-14:0) (SMP0104319, PW105359)

Organism: Mus musculus
Category: Metabolic

Description:
A triglyceride (TG, triacylglycerol, TAG, or triacylglyceride) is an ester derived from glycerol and three fatty acids. Triglycerides are the main constituents of body fat in humans and other animals, as well as vegetable fat. They are also present in the blood to enable the bidirectional transference of adipose fat and blood glucose from the liver, and are a major component of human skin oils (Wikipedia). De novo biosynthesis of triglycerides is also known as the phosphatidic acid pathway, and it is mainly associated with the liver and adipose tissue. All membrane-localized enzymes are coloured dark green in the image. First, dihydroxyacetone phosphate (or glycerone phosphate) from glycolysis is used by the cytosolic enzyme glycerol-3-phosphate dehydrogenase [NAD(+)] to synthesize sn-glycerol 3-phosphate. Second, the mitochondrial outer membrane enzyme glycerol-3-phosphate acyltransferase esterifies an acyl-group to the sn-1 position of sn-glycerol 3-phosphate to form 1-acyl-sn-glycerol 3-phosphate (lysophosphatidic acid or LPA). The next three steps are localized to the endoplasmic reticulum membrane. The enzyme 1-acyl-sn-glycerol-3-phosphate acyltransferase converts LPA into phosphatidic acid (1,2-diacyl-sn-glycerol 3-phosphate) by esterifying an acyl-group to the sn-2 position of the glycerol backbone. Next, magnesium-dependent phosphatidate phosphatase catalyzes the conversion of phosphatidic acid into diacylglycerol. Last, the enzyme diacylglycerol O-acyltransferase synthesizes triacylglycerol from diacylglycerol and a fatty acyl-CoA.

Proteins:
Diacylglycerol O-acyltransferase 1 (Dgat1, Q9Z2A7); Glycerol-3-phosphate acyltransferase 1, mitochondrial (Gpam, Q61586); Phosphatidate phosphatase LPIN1 (Lpin1, Q91ZP3); 1-acyl-sn-glycerol-3-phosphate acyltransferase beta (Agpat2, Q8K3K7); Glycerol-3-phosphate dehydrogenase [NAD(+)], cytoplasmic (Gpd1, P13707)

Metabolites:
Coenzyme A; DG(i-22:0/i-12:0/0:0); Dihydroxyacetone phosphate; Glycerol 3-phosphate; Hydrogen Ion; Isodocosanoyl-CoA; Isododecanoyl-CoA; Isotetradecanoyl-CoA; LPA(i-22:0/0:0); NAD; NADH; PA(i-22:0/i-12:0); Phosphate; TG(i-22:0/i-12:0/i-14:0); Water

Reactions and transport:
1. NADH + Dihydroxyacetone phosphate + Hydrogen Ion => NAD + Glycerol 3-phosphate; enzyme: Glycerol-3-phosphate dehydrogenase [NAD(+)], cytoplasmic (Gpd1)
2. Isodocosanoyl-CoA + Glycerol 3-phosphate => Coenzyme A + LPA(i-22:0/0:0); enzyme: Glycerol-3-phosphate acyltransferase 1, mitochondrial (Gpam)
3. Transport: LPA(i-22:0/0:0) [Mitochondrial Outer Membrane] => LPA(i-22:0/0:0) [Endoplasmic Reticulum Membrane]
4. LPA(i-22:0/0:0) + Isododecanoyl-CoA => Coenzyme A + PA(i-22:0/i-12:0); enzyme: 1-acyl-sn-glycerol-3-phosphate acyltransferase beta (Agpat2)
5. Water + PA(i-22:0/i-12:0) => DG(i-22:0/i-12:0/0:0) + Phosphate; enzyme: Phosphatidate phosphatase LPIN1 (Lpin1)
6. DG(i-22:0/i-12:0/0:0) + Isotetradecanoyl-CoA => Coenzyme A + TG(i-22:0/i-12:0/i-14:0); enzyme: Diacylglycerol O-acyltransferase 1 (Dgat1)

Linked pathways:
Glycolysis via Dihydroxyacetone phosphate